One subsystem of Path2Models BMID000000140879, a genome-scale metabolic model of Wigglesworthia glossinidia brevipalpis: 19 reactions and 9 genes.
The model assigns no subsystems; reactions are grouped by the KEGG pathway of their KEGG reaction, so a group may be only a fragment of its pathway. Arrows are two-way because the pipeline did not curate directions.

- H(+) + 2-methoxy-6-(all-trans-octaprenyl)phenol + S-adenosyl-L-homocysteine <-> S-adenosyl-L-methionine + 3-(all-trans-octaprenyl)benzene-1,2-diol in the intracellular. S-adenosyl-L-methionine:3-(all-trans-octaprenyl)benzene-1,2-diol 2-O-methyltransferase (EC 2.1.1.222, 2.1.1.64), encoded by WGLp444. KEGG R04988.
- 3-(all-trans-octaprenyl)benzene-1,2-diol + H2O + NADP(+) <-> H(+) + 2-octaprenylphenol + dioxygen + NADPH in the intracellular. R04987 (EC 1.14.13.-), encoded by WGLp120. KEGG R04987.
- H(+) + 4-hydroxy-3-octaprenylbenzoate <-> CO(2) + 2-octaprenylphenol in the intracellular. 3-octaprenyl-4-hydroxybenzoate carboxy-lyase (EC 4.1.1.-), encoded by WGLp121 or WGLp314. KEGG R04986.
- H(+) + 4-Hydroxy-3-polyprenylbenzoate <-> CO(2) + 2-Polyprenylphenol in the intracellular. 4-hydroxy-3-polyprenylbenzoate carboxy-lyase (EC 4.1.1.-), encoded by WGLp121 or WGLp314. KEGG R04985.
- H2O + NADP(+) + 2-Polyprenyl-6-hydroxyphenol <-> H(+) + dioxygen + 2-Polyprenylphenol + NADPH in the intracellular. 2-polyprenylphenol,NADPH:oxygen oxidoreductase (6-hydroxylating), encoded by WGLp120. KEGG R08768.
- H2O + 2-Polyprenyl-6-methoxy-1,4-benzoquinone <-> dioxygen + 2-Polyprenyl-6-methoxyphenol in the intracellular. R08773 (EC 1.14.13.-), encoded by WGLp431. KEGG R08773.
- H(+) + S-adenosyl-L-homocysteine + 2-Polyprenyl-6-methoxyphenol <-> S-adenosyl-L-methionine + 2-Polyprenyl-6-hydroxyphenol in the intracellular. S-adenosyl-L-methionine:3-polyprenylcatechol 1-O-methyltransferase (EC 2.1.1.222), encoded by WGLp444. KEGG R08769.
- S-adenosyl-L-homocysteine + Ubiquinone <-> S-adenosyl-L-methionine + 2-Polyprenyl-3-methyl-5-hydroxy-6-methoxy-1,4-benzoquinone in the intracellular. R08781 (EC 2.1.1.114, 2.1.1.64), encoded by WGLp444. KEGG R08781.
- H2O + NADP(+) + 2-Polyprenyl-3-methyl-5-hydroxy-6-methoxy-1,4-benzoquinone <-> H(+) + dioxygen + NADPH + 2-Polyprenyl-3-methyl-6-methoxy-1,4-benzoquinone in the intracellular. R08775 (EC 1.14.13.-), encoded by WGLp474. KEGG R08775.
- S-adenosyl-L-homocysteine + 2-Polyprenyl-3-methyl-6-methoxy-1,4-benzoquinone <-> S-adenosyl-L-methionine + 2-Polyprenyl-6-methoxy-1,4-benzoquinone in the intracellular. R08774 (EC 2.1.1.201), encoded by WGLp119. KEGG R08774.
- H(+) + S-adenosyl-L-homocysteine + Ubiquinone-8 <-> S-adenosyl-L-methionine + 5-hydroxy-6-methoxy-3-methyl-2-octaprenyl-1,4-benzoquinone in the intracellular. R05614 (EC 2.1.1.64), encoded by WGLp444. KEGG R05614.
- H2O + NADP(+) + 5-hydroxy-6-methoxy-3-methyl-2-octaprenyl-1,4-benzoquinone <-> H(+) + dioxygen + NADPH + 2-Octaprenyl-3-methyl-6-methoxy-1,4-benzoquinone in the intracellular. 2-Octaprenyl-3-methyl-6-methoxy-1,4-benzoquinone ,NADPH2:oxygen oxidoreductase (EC 1.14.13.-), encoded by WGLp474. KEGG R06146.
- H(+) + S-adenosyl-L-homocysteine + 2-Octaprenyl-3-methyl-6-methoxy-1,4-benzoquinone <-> S-adenosyl-L-methionine + 6-methoxy-2-octaprenyl-1,4-benzoquinone in the intracellular. methyltransferase (EC 2.1.1.163, 2.1.1.201), encoded by WGLp119. KEGG R04990.
- 2-methoxy-6-(all-trans-octaprenyl)phenol + dioxygen + NADPH <-> 6-methoxy-2-octaprenyl-1,4-benzoquinone + H2O + NADP(+) in the intracellular. R04989 (EC 1.14.13.-), encoded by WGLp431. KEGG R04989.
- H(+) + Phylloquinone + S-adenosyl-L-homocysteine <-> S-adenosyl-L-methionine + demethylphylloquinone in the intracellular. R06859 (EC 2.1.1.163), encoded by WGLp119. KEGG R06859.
- H(+) + S-adenosyl-L-homocysteine + Menaquinone <-> S-adenosyl-L-methionine + 2-Demethylmenaquinone in the intracellular. S-adenosyl-L-methione:demethylmenaquinone methyltransferase (EC 2.1.1.163), encoded by WGLp119. KEGG R04993.
- 2-oxoglutarate + L-tyrosine zwitterion <-> 3-(4-hydroxyphenyl)pyruvate + L-glutamate in the intracellular. L-tyrosine:2-oxoglutarate aminotransferase (EC 2.6.1.1, 2.6.1.5, 2.6.1.57, 2.6.1.9), encoded by WGLp124. KEGG R00734.
- H(+) + diphosphate(3-) + 4-Hydroxy-3-polyprenylbenzoate <-> 4-hydroxybenzoate + all-trans-Polyprenyl diphosphate in the intracellular. Polyisopentenylpyrolinate:4-hydroxybenzoate nonaprenyltransferase (EC 2.5.1.-, 2.5.1.39), encoded by WGLp127. KEGG R05000.
- 4-hydroxybenzoate + all-trans-Octaprenyl diphosphate <-> diphosphate(3-) + 4-hydroxy-3-octaprenylbenzoate in the intracellular. all-trans-octaprenyl-diphosphate:4-hydroxybenzoate 3-octaprenyltransferase (EC 2.5.1.-, 2.5.1.39), encoded by WGLp127. KEGG R05615.

Subsystem: Ubiquinone and other terpenoid-quinone biosynthesis